Cofactor and Prosthetic Group Biosynthesis in an organism or community that the file does not name
Subsystem of imIsor_annotated (weilandtd/flux-transfomer), a genome-scale metabolic model of an organism or community that the file does not name. It holds 3 reactions.
The model file names no subsystems; reactions are grouped by the subsystem or pathway that their identifiers have in BiGG, VMH, KEGG or MetaCyc, so a group may be only a fragment of its pathway.

- isopentenyl diphosphate => prenyl diphosphate in the cytosol. Isopentenyl-diphosphate D-isomerase (EC 5.3.3.2), no gene assigned.
- prenyl diphosphate + isopentenyl diphosphate => geranyl diphosphate + diphosphate in the cytosol. Dimethylallyltranstransferase (EC 2.5.1.1), no gene assigned.
- geranyl diphosphate + isopentenyl diphosphate => farnesyl diphosphate + diphosphate in the cytosol. Geranyltranstransferase (EC 2.5.1.10), no gene assigned.